One subsystem of model_modified (SysBioChalmers/EnzymeConstrained_humanModels), a genome-scale metabolic model of Homo sapiens: 12 reactions and 35 genes.

- H+ + histidine -> CO2 + histamine in the cytosol. HMR_4428 (EC 4.1.1.22, 4.1.1.28), encoded by DDC. PMID 11513473, 6778871.
- histamine + SAM -> H+ + N-methylhistamine + SAH in the cytosol. HMR_4429 (EC 2.1.1.8), encoded by HNMT.
- H2O + N-methylhistamine + O2 -> H+ + H2O2 + methylimidazole-acetaldehyde + NH3 in the cytosol. HMR_4430 (EC 1.4.3.4), encoded by MAOB or MAOA.
- H2O + methylimidazole-acetaldehyde + NAD+ -> 2 H+ + methylimidazoleacetic acid + NADH in the cytosol. HMR_4431 (EC 1.2.1.5), encoded by ALDH3B1 or ALDH1A3.
- H2O + histamine + O2 -> H+ + H2O2 + imidazole-4-acetaldehyde + NH3 in the cytosol. HMR_8783 (EC 1.4.3.6, 1.4.3.21, 1.4.3.22), encoded by AOC2.
- H2O + imidazole-4-acetaldehyde + NAD+ -> 2 H+ + imidazole-4-acetate + NADH in the cytosol. HMR_8784 (EC 1.2.1.3), encoded by ALDH3A2 or ALDH2 or ALDH1B1 or ALDH9A1 or ALDH7A1.
- GSH + urocanate <-> S-[2-carboxy-1-(1H-imidazol-4-yl)ethyl]glutathione in the cytosol. HMR_5337 (EC 2.5.1.-), encoded by COX10 or ARID4B or DHDDS or UBIAD1 or TYW2. PMID 11669511.
- 2 H+ + H2O + S-[2-carboxy-1-(1H-imidazol-4-yl)ethyl]glutathione <-> glutamate + glycine + S-[2-carboxy-1-(1H-imidazol-4-yl)ethyl]-L-cysteine in the cytosol. HMR_5336 (EC 3.5.1.-), encoded by SIRT2 or SIRT6 or ACER3 or SIRT1 or SIRT5 or OARD1 or MACROD1 or NAAA or SIRT3 or NTAQ1 or NTAN1 or MACROD2 or SIRT7.
- acetyl-CoA + S-[2-carboxy-1-(1H-imidazol-4-yl)ethyl]-L-cysteine -> CoA + H+ + N-acetyl-S-[2-carboxy-1-(1H-imidazol-4-yl)ethyl]-L-cysteine in the cytosol. HMR_5338 (EC 2.3.1.199), encoded by ELOVL5 or ELOVL1 or ELOVL4 or ELOVL6 or ELOVL2. PMID 8898873, 11669511.
- H2O + N-acetyl-S-[2-carboxy-1-(1H-imidazol-4-yl)ethyl]-L-cysteine <-> acetate + S-[2-carboxy-1-(1H-imidazol-4-yl)ethyl]-L-cysteine in the cytosol. HMR_5339 (EC 3.5.1.-), encoded by SIRT2 or SIRT6 or ACER3 or SIRT1 or SIRT5 or OARD1 or MACROD1 or NAAA or SIRT3 or NTAQ1 or NTAN1 or MACROD2 or SIRT7. PMID 11669511, 8898873.
- H2O + S-[2-carboxy-1-(1H-imidazol-4-yl)ethyl]-L-cysteine -> NH4+ + S-[2-carboxy-1-(1H-imidazol-4-yl)ethyl]-3-thiolactate in the cytosol. HMR_5340 (EC 3.5.1.-), encoded by SIRT2 or SIRT6 or ACER3 or SIRT1 or SIRT5 or OARD1 or MACROD1 or NAAA or SIRT3 or NTAQ1 or NTAN1 or MACROD2 or SIRT7. PMID 11669511.
- H2O + imidazole-4-acetaldehyde + NAD+ -> 2 H+ + imidazole-4-acetate + NADH in the mitochondria. HMR_8786 (EC 1.2.1.4, 1.2.1.5), encoded by ALDH2 or ALDH1B1 or ALDH7A1.

Genes: DDC, HNMT, MAOB, MAOA, ALDH3B1, ALDH1A3, SIRT2, SIRT6, ACER3, SIRT1, SIRT5, OARD1, MACROD1, NAAA, SIRT3, NTAQ1, NTAN1, MACROD2, SIRT7, COX10, ARID4B, DHDDS, UBIAD1, TYW2, ELOVL5, ELOVL1, ELOVL4, ELOVL6, ELOVL2, AOC2, ALDH3A2, ALDH2, ALDH1B1, ALDH9A1, ALDH7A1

Subsystem: Histidine metabolism